L-idonate degradation in an organism or community that the file does not name
Subsystem of draftMeliloti (diCenzo-GC/Tn-Core), a genome-scale metabolic model of an organism or community that the file does not name. It holds 4 reactions and 6 genes.
The model file names no subsystems; reactions are grouped by the subsystem or pathway that their identifiers have in BiGG, VMH, KEGG or MetaCyc, so a group may be only a fragment of its pathway.

reaction | equation | compartment | EC | gene rule | PMID
D-Gluconate:NAD+ 5-oxidoreductase | NAD + GLCN <=> H+ + NADH + 5-Dehydrogluconate | cytosol | 1.1.1.69 | smb20750 or smc00260 or sma0719 | -
D-Gluconate:NADP+ 5-oxidoreductase | NADP + GLCN <=> H+ + NADPH + 5-Dehydrogluconate | cytosol | 1.1.1.69 | sma0513 or (smc00260 or sma0719 or smb20750) | -
L-Idonate:NADP oxidoreductase | NADP + L-Idonate <=> H+ + NADPH + 5-Dehydrogluconate | cytosol | 1.1.1.128, 1.1.1.264 | (sma0512 or smb20445) or (smb20445 or sma0512) | -
L-Idonate:NAD oxidoreductase | NAD + L-Idonate <=> H+ + NADH + 5-Dehydrogluconate | cytosol | 1.1.1.264, 1.1.1.366 | (sma0512 or smb20445) or (smb20445 or sma0512) | -

Genes: smb20750, smc00260, sma0719, sma0513, sma0512, smb20445